Glutathione metabolism in Chlamydia trachomatis F/SotonF3
Subsystem of Path2Models BMID000000142571, a genome-scale metabolic model of Chlamydia trachomatis F/SotonF3. It holds 4 reactions and 5 genes.
The model assigns no subsystems; reactions are grouped by the KEGG pathway of their KEGG reaction, so a group may be only a fragment of its pathway. Arrows are two-way because the pipeline did not curate directions.

1. 6-phospho-D-gluconate:NADP+ 2-oxidoreductase (decarboxylating), EC 1.1.1.-, 1.1.1.44
   CO(2) + D-ribulose 5-phosphate(2-) + NADPH <=> 6-phosphonatooxy-D-gluconate + NADP(+)  (intracellular)
   Genes: SOTONF3_00067 or MetaCyc_GJU4_67_MONOMER
   KEGG R01528

2. D-glucose-6-phosphate:NADP+ 1-oxidoreductase, EC 1.1.1.49
   H(+) + 6-O-phosphono-D-glucono-1,5-lactone + NADPH <=> NADP(+) + beta-D-glucose 6-phosphate(2-)  (intracellular)
   Genes: SOTONF3_00190 or MetaCyc_GJU4_194_MONOMER
   KEGG R00835, R02736

3. L-cysteinylglycine dipeptidase, EC 3.4.11.1, 3.4.11.2, 3.4.11.23, 3.4.13.-, 3.4.13.18, 3.4.13.3
   H2O + L-cysteinylglycine <=> glycine + L-cysteine zwitterion  (intracellular)
   Genes: SOTONF3_00048
   KEGG R00899

4. R04951, EC 3.4.11.1, 3.4.11.2, 3.4.11.23, 3.4.13.-
   H2O + R-S-Cysteinylglycine <=> S-alkyl-L-cysteine + glycine  (intracellular)
   Genes: SOTONF3_00048
   KEGG R04951

Genes: SOTONF3_00067, MetaCyc_GJU4_67_MONOMER, SOTONF3_00190, MetaCyc_GJU4_194_MONOMER, SOTONF3_00048